1309.331 (emmamglass/PATHGENN): Folate biosynthesis
Organism: Streptococcus mutans
14 reactions and 12 genes.
The model file names no subsystems; reactions are grouped by the subsystem or pathway that their identifiers have in BiGG, VMH, KEGG or MetaCyc, so a group may be only a fragment of its pathway.
Gene identifiers with a prefix, such as smu:SMU_970, appear to be sequence matches in KEGG and can belong to other species.

reaction | equation | compartment | EC | gene rule | PMID
Dihydroneopterin Aldolase | Dihydroneopterin <-> Glycolaldehyde + 6-hydroxymethyl dihydropterin | cytosol | 4.1.2.25 | smu:SMU_970 | -
2-amino-4-hydroxy-6-hydroxymethyldihydropteridine diphosphokinase | ATP + 6-hydroxymethyl dihydropterin <-> 2-Amino-4-hydroxy-6-hydroxymethyl-7-8-dihydropteridinediphosphate + AMP + 2 H+ | cytosol | 2.7.6.3 | smu:SMU_971 | -
(2-amino-4-hydroxy-7,8-dihydropteridin-6-yl)methyl-diphosphate:4-aminobenzoate 2-amino-4-hydroxydihydropteridine-6-methenyltransferase | ABEE + 2-Amino-4-hydroxy-6-hydroxymethyl-7-8-dihydropteridinediphosphate -> PPi + Dihydropteroate | cytosol | 2.5.1.15 | smu:SMU_969 | -
7,8-dihydrofolate synthetase | Dihydropteroate + ATP + L-Glutamate -> ADP + Phosphate + H+ + Dihydrofolate | cytosol | 6.3.2.12, 6.3.2.17 | smu:SMU_839 or smj:SMULJ23_1062 | -
2-Amino-4-hydroxy-6-hydroxymethyl-7,8-dihydropteridine:4- | ABEE + 6-hydroxymethyl dihydropterin <-> H2O + Dihydropteroate | cytosol | 2.5.1.15 | smu:SMU_969 | -
Molybdenum Cofactor Biosynthesis Protein 1 | H2O + GTP -> 8-amino-2,12,12-trihydroxy-4,4a,5a,6,9,10,11,11a,12,12a-decahydro-[1,3,2]dioxaphosphinino[4',5':5,6]pyrano[3,2-g]pteridine 2-oxide + PPi + H+ | cytosol | 4.1.99.18 | mpz:Marpi_1498 or mtuh:I917_06110 | -
Gtp 8,9-Hydrolase | H2O + GTP -> Formamidopyrimidine nucleoside triphosphate + H+ | cytosol | 3.5.4.16 | fva:FV113G1_34140 or smut:SMUGS5_04275 | -
Formamidopyrimidine Nucleoside Triphosphate Amidohydrolase | H2O + Formamidopyrimidine nucleoside triphosphate <-> 2,5-Diaminopyrimidine nucleoside triphosphate + Formate + H+ | cytosol | 3.5.4.16 | fva:FV113G1_34140 or smut:SMUGS5_04275 | -
2,5-Diaminopyrimidine Nucleoside Triphosphate Mutase | 2,5-Diaminopyrimidine nucleoside triphosphate <-> 2,5-Diamino-6-(5'-triphosphoryl-3',4'-trihydroxy-2'-oxopentyl)- amino-4-oxopyrimidine | cytosol | 3.5.4.16 | fva:FV113G1_34140 or smut:SMUGS5_04275 | -
2-Amino-4-Hydroxy-6-(Erythro-1,2,3-Trihydroxypropyl) Dihydropteridine Triphosphate Hydrolase | 2,5-Diamino-6-(5'-triphosphoryl-3',4'-trihydroxy-2'-oxopentyl)- amino-4-oxopyrimidine -> H2O + 7,8-Dihydroneopterin 3'-triphosphate | cytosol | 3.5.4.16 | fva:FV113G1_34140 or smut:SMUGS5_04275 | -
2-Amino-4-Hydroxy-6-(Erythro-1,2,3-Trihydroxypropyl) Dihydropteridine Triphosphate Lyase | 7,8-Dihydroneopterin 3'-triphosphate <-> Triphosphate + 6-Pyruvoyltetrahydropterin | cytosol | 4.2.3.12 | smc:SmuNN2025_1107 | -
7,8-Dihydroneopterin 3'-Triphosphate Acetaldehyde-Lyase (6-Carboxy-5,6,7,8-Tetrahydropterin And Triphosphate-Forming) | H2O + 7,8-Dihydroneopterin 3'-triphosphate <-> 2-amino-4-oxo-3,4,5,6,7,8-hexahydropteridine-6-carboxylate + H+ + Acetaldehyde + Triphosphate | cytosol | 4.1.2.50 | smc:SmuNN2025_1107 | -
Dihydroneopterin triphosphate pyrophosphatase | H2O + 7,8-Dihydroneopterin 3'-triphosphate -> Dihydroneopterin phosphate + PPi + H+ | cytosol | 3.6.1.-, 3.6.1.67 | soi:I872_01805 | -
7-carboxy-7-carbaguanine:ammonia ligase (ADP-forming) | 2-amino-4-oxo-4,7-dihydro-3H-pyrrolo[2,3-d]pyrimidine-5-carboxylate + ATP + NH3 -> 7-Cyano-7-deazaguanine + H2O + ADP + Phosphate + H+ | cytosol | 6.3.4.20 | smc:SmuNN2025_1106 | -

Genes: smu:SMU_970, smu:SMU_971, smu:SMU_839, smj:SMULJ23_1062, mpz:Marpi_1498, mtuh:I917_06110, smc:SmuNN2025_1107, fva:FV113G1_34140, smut:SMUGS5_04275, smu:SMU_969, soi:I872_01805, smc:SmuNN2025_1106